One subsystem of 495.31 (emmamglass/Bacterial_Pathogens_GENRE_Database), a genome-scale metabolic model of Neisseria elongata: 9 reactions and 3 genes.
The model file names no subsystems; reactions are grouped by the subsystem or pathway that their identifiers have in BiGG, VMH, KEGG or MetaCyc, so a group may be only a fragment of its pathway.
Identifiers like led:BBK82_20585 are KEGG genes, often of other species, which seem to stand in for this genome's matching genes.

1. long-chain fatty-acyl-CoA hydrolase, EC 3.1.2.2
   Long-chain acyl-CoA + H2O <-> Higher fatty acid + CoA + 2 H+  (cytosol)
   Genes: led:BBK82_20585

2. Palmitoyl-Coa Deacylase, EC 3.1.2.2, 3.1.2.22
   Palmitoyl-CoA + H2O -> Palmitate + CoA + H+  (cytosol)
   Genes: led:BBK82_20585 or ter:Tery_5033

3. Enoyl-Coa Hydratase (C8:0), EC 4.2.1.17, 4.2.1.74
   (S)-Hydroxyoctanoyl-CoA <-> (2E)-Octenoyl-CoA + H2O  (cytosol)
   Genes: dex:HWD60_13890

4. Enoyl-Coa Hydratase (C6:0), EC 4.2.1.-, 4.2.1.17, 4.2.1.74
   (S)-Hydroxyhexanoyl-CoA <-> H2O + (2E)-Hexenoyl-CoA  (cytosol)
   Genes: dex:HWD60_13890

5. Enoyl-Coa Hydratase (C14:0), EC 4.2.1.17, 4.2.1.74
   (S)-3-Hydroxytetradecanoyl-CoA <-> (2E)-Tetradecenoyl-CoA + H2O  (cytosol)
   Genes: dex:HWD60_13890

6. Enoyl-Coa Hydratase (C12:0), EC 4.2.1.17, 4.2.1.74
   (S)-3-Hydroxydodecanoyl-CoA <-> (2E)-Dodecenoyl-CoA + H2O  (cytosol)
   Genes: dex:HWD60_13890

7. Enoyl-Coa Hydratase (C10:0), EC 4.2.1.17, 4.2.1.74
   (S)-Hydroxydecanoyl-CoA <-> (2E)-Decenoyl-CoA + H2O  (cytosol)
   Genes: dex:HWD60_13890

8. (3S)-3-Hydroxyacyl-CoA hydro-lyase, EC 4.2.1.-, 4.2.1.134, 4.2.1.17
   (S)-3-Hydroxyacyl-CoA <-> trans-2-Enoyl-CoA + H2O  (cytosol)
   Genes: dex:HWD60_13890

9. Enoyl-Coa Hydratase (C16:0), EC 4.2.1.17, 4.2.1.74
   (S)-3-Hydroxyhexadecanoyl-CoA <-> (2E)-Hexadecenoyl-CoA + H2O  (cytosol)
   Genes: dex:HWD60_13890

Genes: led:BBK82_20585, ter:Tery_5033, dex:HWD60_13890

Subsystem: Fatty acid elongation